Pathway: Nicotinate and nicotinamide metabolism - Herbaspirillum seropedicae Z67
KEGG pathway hsz00760
Organism: Herbaspirillum seropedicae Z67 (Prokaryotes > Bacteria > Betaproteobacteria > Herbaspirillum)
Derived from the reference map by orthology, which does not show that the pathway is active here.
Class: Metabolism > Metabolism of cofactors and vitamins

[NAD biosynthesis, aspartate => quinolinate => NAD (module M00115, complete in this genome)]
1. L-Aspartate => Iminoaspartate. L-Aspartate + Oxygen <=> Iminoaspartate + Hydrogen peroxide (R00481, EC 1.4.3.16). Catalysed by L-aspartate oxidase: ACP92_11075. Alternatively: L-Aspartate + NAD+ <=> Iminoaspartate + NADH + H+ (R07410, EC 1.4.1.21). Catalysed by aspartate dehydrogenase: ACP92_23390. Alternatively: L-Aspartate + NADP+ <=> Iminoaspartate + NADPH + H+ (R07407, EC 1.4.1.21). Catalysed by aspartate dehydrogenase: ACP92_23390.
2. Iminoaspartate => Quinolinate. Quinolinate + 2 H2O + Orthophosphate <=> Iminoaspartate + Glycerone phosphate (R04292, EC 2.5.1.72). Catalysed by quinolinate synthase: ACP92_11055.
3. Quinolinate => Nicotinate D-ribonucleotide. Nicotinate D-ribonucleotide + Diphosphate + CO2 <=> Quinolinate + 5-Phospho-alpha-D-ribose 1-diphosphate (R03348, EC 2.4.2.19). Catalysed by nicotinate-nucleotide pyrophosphorylase (carboxylating): ACP92_11060.
4. Nicotinate D-ribonucleotide <=> Deamino-NAD+. ATP + Nicotinate D-ribonucleotide <=> Diphosphate + Deamino-NAD+ (R03005, EC 2.7.7.1, 2.7.7.18). Catalysed by nicotinate-nucleotide adenylyltransferase: ACP92_17750; bifunctional NMN adenylyltransferase/nudix hydrolase: ACP92_22840.
5. Deamino-NAD+ => NAD+. ATP + Deamino-NAD+ + L-Glutamine + H2O <=> AMP + Diphosphate + NAD+ + L-Glutamate (R00257, EC 6.3.5.1). Catalysed by NAD+ synthase (glutamine-hydrolysing): nadE (ACP92_09440), ACP92_22845.

[Nicotinate degradation, nicotinate => fumarate (module M00622, complete in this genome)]
1. Nicotinate => 6-Hydroxynicotinate. Nicotinate + H2O + 2 Ferricytochrome <=> 6-Hydroxynicotinate + 2 Ferrocytochrome + 2 H+ (R09473, EC 1.17.2.1). Catalysed by nicotinate dehydrogenase subunit A: ACP92_06615; nicotinate dehydrogenase subunit B: ACP92_06610, ACP92_06640.
2. 6-Hydroxynicotinate => 2,5-Dihydroxypyridine. 6-Hydroxynicotinate + NADH + Oxygen + H+ <=> 2,5-Dihydroxypyridine + NAD+ + CO2 + H2O (R08764, EC 1.14.13.114). Catalysed by 6-hydroxynicotinate 3-monooxygenase: ACP92_06675.
3. 2,5-Dihydroxypyridine => N-Formylmaleamic acid. 2,5-Dihydroxypyridine + Oxygen <=> N-Formylmaleamic acid (R09125, EC 1.13.11.9). Catalysed by 2,5-dihydroxypyridine 5,6-dioxygenase: ACP92_06630.
4. N-Formylmaleamic acid => Maleamate. N-Formylmaleamic acid + H2O <=> Maleamate + Formate (R09126, EC 3.5.1.106). Catalysed by N-formylmaleamate deformylase: ACP92_06625.
5. Maleamate => Maleic acid. Maleic acid + Ammonia <=> Maleamate + H2O (R03540, EC 3.5.1.107). Catalysed by maleamate amidohydrolase: ACP92_06635.
6. Maleic acid <=> Fumarate (R01087, EC 5.2.1.1). Catalysed by maleate isomerase: ACP92_06620.

[Further reactions]
- Succinate semialdehyde => Succinate. Succinate semialdehyde + NAD+ + H2O <=> Succinate + NADH + H+ (R00713, EC 1.2.1.16). Catalysed by succinate-semialdehyde dehydrogenase / glutarate-semialdehyde dehydrogenase: gabD (ACP92_05395), gabD (ACP92_05640), ACP92_07225, ACP92_19675.
- Succinate semialdehyde => Succinate. Succinate semialdehyde + NADP+ + H2O <=> Succinate + NADPH + H+ (R00714, EC 1.2.1.16, 1.2.1.79). Catalysed by succinate-semialdehyde dehydrogenase / glutarate-semialdehyde dehydrogenase: gabD, ACP92_07225, ACP92_19675.
- Nicotinate D-ribonucleotide <=> Nicotinate. Nicotinate D-ribonucleotide + Diphosphate + ADP + Orthophosphate <=> Nicotinate + 5-Phospho-alpha-D-ribose 1-diphosphate + ATP + H2O + H+ (R01724, EC 6.3.4.21). Catalysed by nicotinate phosphoribosyltransferase: ACP92_08090, ACP92_22850.
- Nicotinate D-ribonucleotide => Nicotinate D-ribonucleoside. Nicotinate D-ribonucleotide + H2O <=> Nicotinate D-ribonucleoside + Orthophosphate (R03346, EC 3.1.3.5). Catalysed by 5'-nucleotidase: ACP92_21150; 5'/3'-nucleotidase: ACP92_14840.
- Nicotinamide D-ribonucleotide <=> NAD+. ATP + Nicotinamide D-ribonucleotide <=> Diphosphate + NAD+ (R00137, EC 2.7.7.1, 2.7.7.18). Catalysed by nicotinate-nucleotide adenylyltransferase: ACP92_17750; bifunctional NMN adenylyltransferase/nudix hydrolase: ACP92_22840.
- NAD+ => NADP+. ATP + NAD+ <=> ADP + NADP+ (R00104, EC 2.7.1.23). Catalysed by NAD+ kinase: ppnK (ACP92_03055).
- NAD+ <=> NADP+. NADPH + NAD+ + H+ <=> NADP+ + NADH + H+ (R13176, EC 7.1.1.1). Catalysed by proton-translocating NAD(P)+ transhydrogenase subunit alpha: ACP92_03480, ACP92_03490; proton-translocating NAD(P)+ transhydrogenase subunit beta: ACP92_03495.
- Nicotinamide D-ribonucleotide => Nicotinate D-ribonucleotide. Nicotinamide D-ribonucleotide + H2O <=> Nicotinate D-ribonucleotide + Ammonia (R02322, EC 3.5.1.42). Catalysed by nicotinamide-nucleotide amidase: ACP92_11535, ACP92_16840.
- Nicotinamide D-ribonucleotide => Nicotinamide-beta-riboside. Nicotinamide D-ribonucleotide + H2O <=> Nicotinamide-beta-riboside + Orthophosphate (R02323, EC 3.1.3.5). Catalysed by 5'-nucleotidase: ACP92_21150; 5'/3'-nucleotidase: ACP92_14840.

[Modules complete in this genome]
- NAD biosynthesis, aspartate => quinolinate => NAD (M00115)
- Nicotinate degradation, nicotinate => fumarate (M00622)
